SRR9275472.asm1 (Gibbons-Lab/2021_microbiome_course_data): Xylan Metabolism
Organism: an organism or community that the file does not name
4 reactions and 2 genes.
The model file names no subsystems; reactions are grouped by the subsystem or pathway that their identifiers have in BiGG, VMH, KEGG or MetaCyc, so a group may be only a fragment of its pathway.

- H2O + Xylan (4 backbone units, 1 glcur side chain) ⇌ D-Glucuronate + Xylotetraose in the cytosol. Alpha-glucuronidase, de-branching xylan, no gene assigned. MetaNetX MNXR100232.
- 3 H2O + Xylotetraose ⇌ 4 D-Xylose in the cytosol. Exo-xylosidase, encoded by k141_37_7 or k141_62_7. MetaNetX MNXR105258.
- 2 H2O + Xylotriose ⇌ 3 D-Xylose in the cytosol. Exo-xylosidase, encoded by k141_37_7 or k141_62_7. MetaNetX MNXR105259.
- H2O + Xylobiose ⇌ 2 D-Xylose in the cytosol. Exo-xylosidase, encoded by k141_37_7 or k141_62_7. MetaNetX MNXR105260.

Genes: k141_37_7, k141_62_7